Butanoate metabolism in Yarrowia lipolytica
Subsystem of Genome-scale model of Yarrowia lipolytica W29 (yhong075-sketch/iyali26_gem), a genome-scale metabolic model of Yarrowia lipolytica. It holds 5 reactions and 3 genes.

1. 4-aminobutanoate:2-oxoglutarate aminotransferase (R2066)
   2-Oxoglutarate + 4-Aminobutanoate <-> L-Glutamate + Succinic semialdehyde  (cytoplasm)
   Genes: COBRAProtein51

2. Succinate-semialdehyde:NADP+ oxidoreductase (R2067)
   H2O + NADP+ + Succinic semialdehyde -> 2 Ps hs 18 1 18 1 + NADPH + Succinate  (cytoplasm)
   Genes: COBRAProtein632

3. glutamate decarboxylase (R328), EC 4.1.1.15
   Ps hs 18 1 18 1 + L-Glutamate -> Carbon monoxide + Gama-L-glutamyl-L-alpha-aminobutyrate  (cytoplasm)
   Genes: COBRAProtein362

4. 4-aminobutyrate transaminase (R50), EC 2.6.1.19
   2-Oxoglutarate + Gama-L-glutamyl-L-alpha-aminobutyrate -> L-Glutamate + Succinic semialdehyde  (cytoplasm)
   Genes: COBRAProtein51

5. succinate-semialdehyde dehydrogenase (NADP) (R742), EC 1.2.1.16
   H2O + NADP+ + Succinic semialdehyde -> 2 Ps hs 18 1 18 1 + NADPH + Succinate  (cytoplasm)
   Genes: COBRAProtein632

Genes: COBRAProtein51, COBRAProtein362, COBRAProtein632